Aminobenzoate degradation in Fusobacterium periodonticum ATCC 33693
Subsystem of 546275.3 (emmamglass/ProbioticsAndWomensHealth), a genome-scale metabolic model of Fusobacterium periodonticum ATCC 33693. It holds 4 reactions and 7 genes.
The model file names no subsystems; reactions are grouped by the subsystem or pathway that their identifiers have in BiGG, VMH, KEGG or MetaCyc, so a group may be only a fragment of its pathway.
Gene identifiers with a prefix, such as fhw:RN87_00350, appear to be sequence matches in KEGG and can belong to other species.

- 3-Hydroxy-5-oxohexanoate + Acetyl-CoA <=> 3-Hydroxy-5-oxohexanoyl-CoA + Acetate in the cytosol. 3-hydroxy-5-oxohexanoyl-CoA:acetate CoA-transferase (EC 2.8.3.-, 2.8.3.8), encoded by fhw:RN87_00350 or fpd:CTM68_06780.
- 4-Nitrophenyl phosphate + H2O <=> PNP + Phosphate in the cytosol. 4-Nitrophenylphosphatase (EC 3.1.3.1, 3.1.3.2, 3.1.3.41), encoded by fpd:CTM68_01795 or fpei:C4N17_09895.
- (S)-Mandelate + FMN <=> Benzoylformate + FMNH2 in the cytosol. (S)-2-Hydroxy-2-Phenylacetate:Acceptor 2-Oxidoreductase (EC 1.1.99.31), encoded by bhm:D558_0941.
- Benzamide + H2O => Benzoate + NH3 in the cytosol. Acylamide aminohydrolase (EC 3.5.1.4), encoded by vei:Veis_0353 or lagg:B0E33_10030.

Genes: fhw:RN87_00350, fpd:CTM68_06780, fpd:CTM68_01795, fpei:C4N17_09895, bhm:D558_0941, vei:Veis_0353, lagg:B0E33_10030